One subsystem of Bifidobacterium_longum_subsp__infantis_ATCC_15697_=_JCM_1222_SEED_model (Waschina/gapseqEval), a genome-scale metabolic model of Bifidobacterium longum: 3 reactions and 3 genes.
The model file names no subsystems; reactions are grouped by the subsystem or pathway that their identifiers have in BiGG, VMH, KEGG or MetaCyc, so a group may be only a fragment of its pathway.

1. L tyrosine carboxy lyase tyramine forming, EC 4.1.1.25, 4.1.1.28
   H+ + L-Tyrosine => CO2 + Tyramine  (cytosol_0)
   Genes: fig|391904.5.peg.55 or fig|391904.5.peg.49

2. 3 4 Dihydroxy L phenylalanine carboxy lyase, EC 4.1.1.25, 4.1.1.28
   H+ + L-Dopa <=> CO2 + Dopamine  (cytosol_0)
   Genes: fig|391904.5.peg.49 or fig|391904.5.peg.55

3. 3,4-Dihydroxyphenylethyleneglycol:NAD+ oxidoreductase, EC 1.1.1.1
   NAD + 3,4-Dihydroxyphenylethyleneglycol <=> NADH + H+ + 3,4-Dihydroxymandelaldehyde  (cytosol_0)
   Genes: fig|391904.5.peg.2249

Subsystem: Tyrosine metabolism